Cardiolipin Biosynthesis CL(i-13:0/i-15:0/i-13:0/i-22:0) (SMP0058005, PW058930)

Organism: Homo sapiens
Category: Disease

Summary
Cardiolipin (CL) is an important component of the inner mitochondrial membrane where it constitutes about 20% of the total lipid composition. It is essential for the optimal function of numerous enzymes that are involved in mitochondrial energy metabolism. (Wikipedia) Cardiolipin biosynthesis occurs mainly in the mitochondria, but there also exists an alternative synthesis route for CDP-diacylglycerol that takes place in the endoplasmic reticulum. This second route may supplement this pathway. All membrane-localized enzymes are coloured dark green in the image. First, dihydroxyacetone phosphate (or glycerone phosphate) from glycolysis is used by the cytosolic enzyme glycerol-3-phosphate dehydrogenase [NAD(+)] to synthesize sn-glycerol 3-phosphate. Second, the mitochondrial outer membrane enzyme glycerol-3-phosphate acyltransferase esterifies an acyl-group to the sn-1 position of sn-glycerol 3-phosphate to form 1-acyl-sn-glycerol 3-phosphate (lysophosphatidic acid or LPA). Third, the enzyme 1-acyl-sn-glycerol-3-phosphate acyltransferase converts LPA into phosphatidic acid (PA or 1,2-diacyl-sn-glycerol 3-phosphate) by esterifying an acyl-group to the sn-2 position of the glycerol backbone. PA is then transferred to the inner mitochondrial membrane to continue cardiolipin synthesis. Fourth, magnesium-dependent phosphatidate cytidylyltransferase catalyzes the conversion of PA into CDP-diacylglycerol. Fifth, CDP-diacylglycerol--glycerol-3-phosphate 3-phosphatidyltransferase synthesizes phosphatidylglycerophosphate (PGP). Sixth, phosphatidylglycerophosphatase and protein-tyrosine phosphatase dephosphorylates PGP to form phosphatidylglycerol (PG). Last, cardiolipin synthase catalyzes the synthesis of cardiolipin by transferring a phosphatidyl group from a second CDP-diacylglycerol to PG. It requires a divalent metal cation cofactor. Newly synthesized cardiolipins undergo remodeling, a process carried out by the enzyme tafazzin. A mutated tafazzin gene disrupts this post-synthetic remodeling and causes Barth syndrome (BTHS), an X-linked human disease (PMID: 16973164). BTHS patients seem to lack acyl specificity and consequently, many potential cardiolipin species can exist (PMID: 16226238).

Reactions
1. NADH + Dihydroxyacetone phosphate + Hydrogen Ion => NAD + Glycerol 3-phosphate; catalyst: Glycerol-3-phosphate dehydrogenase [NAD(+)], cytoplasmic (GPD1)
2. Isotridecanoyl-CoA + Glycerol 3-phosphate => Coenzyme A + LPA(i-13:0/0:0); catalyst: Glycerol-3-phosphate acyltransferase 1, mitochondrial (GPAM)
3. LPA(i-13:0/0:0) + Isopentadecanoyl-CoA => Coenzyme A + PA(i-13:0/i-15:0); catalyst: 1-acyl-sn-glycerol-3-phosphate acyltransferase epsilon (AGPAT5)
4. PA(i-13:0/i-15:0) + Cytidine triphosphate => CDP-DG(i-13:0/i-15:0) + Pyrophosphate; catalyst: Phosphatidate cytidylyltransferase 2 (CDS2); EC 2.7.7.41
5. CDP-DG(i-13:0/i-15:0) + Glycerol 3-phosphate => Cytidine monophosphate + PGP(i-13:0/i-15:0); catalyst: CDP-diacylglycerol--glycerol-3-phosphate 3-phosphatidyltransferase, mitochondrial (PGS1); EC 2.7.8.5
6. Water + PGP(i-13:0/i-15:0) => PG(i-13:0/i-15:0) + Phosphate; catalyst: Phosphatidylglycerophosphatase and protein-tyrosine phosphatase 1 (PTPMT1)
7. PG(i-13:0/i-15:0) + CDP-DG(i-13:0/i-22:0) => Cytidine monophosphate + CL(i-13:0/i-15:0/i-13:0/i-22:0); catalyst: Cardiolipin synthase (CRLS1)

Linked pathways
Glycolysis via Dihydroxyacetone phosphate

Proteins
Phosphatidate cytidylyltransferase 2 (CDS2, O95674); Cardiolipin synthase (CRLS1, Q9UJA2); CDP-diacylglycerol--glycerol-3-phosphate 3-phosphatidyltransferase, mitochondrial (PGS1, Q32NB8); Glycerol-3-phosphate acyltransferase 1, mitochondrial (GPAM, Q9HCL2); Glycerol-3-phosphate dehydrogenase [NAD(+)], cytoplasmic (GPD1, P21695); Phosphatidylglycerophosphatase and protein-tyrosine phosphatase 1 (PTPMT1, Q8WUK0); 1-acyl-sn-glycerol-3-phosphate acyltransferase epsilon (AGPAT5, Q9NUQ2)

Metabolites
CDP-DG(i-13:0/i-15:0); CDP-DG(i-13:0/i-22:0); CL(i-13:0/i-15:0/i-13:0/i-22:0); Coenzyme A; Cytidine monophosphate; Cytidine triphosphate; Dihydroxyacetone phosphate; Glycerol 3-phosphate; Hydrogen Ion; Isopentadecanoyl-CoA; Isotridecanoyl-CoA; LPA(i-13:0/0:0); NAD; NADH; PA(i-13:0/i-15:0); PG(i-13:0/i-15:0); PGP(i-13:0/i-15:0); Phosphate; Pyrophosphate; Water

References
PMID 16678169, PMID 21173190, PMID 22409430, PMID 18238778, PMID 16460752, PMID 24549054, PMID 7772607, PMID 14702039, PMID 17974005